iNmo686_input (zoey-rw/soil_microbe_GEMs): Citrate cycle (TCA cycle)
Organism: an organism or community that the file does not name
9 reactions and 15 genes.
The model file names no subsystems; reactions are grouped by the subsystem or pathway that their identifiers have in BiGG, VMH, KEGG or MetaCyc, so a group may be only a fragment of its pathway.

- NAD + L-Malate <=> NADH + Oxaloacetate + H+ in the cytosol. (S)-malate:NAD+ oxidoreductase (EC 1.1.1.299, 1.1.1.37), encoded by NITMOv2_RS18690 or NITMOv2_RS18690.
- H2O + Acetyl-CoA + Oxaloacetate => CoA + H+ + Citrate in the cytosol. Citrate oxaloacetate-lyase ((pro-3S)-CH2COO- -> acetyl-CoA) (EC 2.3.3.1, 2.3.3.16, 2.3.3.3), encoded by NITMOv2_RS09645 or NITMOv2_RS03945.
- ATP + CoA + Citrate => ADP + Phosphate + Acetyl-CoA + Oxaloacetate in the cytosol. ATP:citrate oxaloacetate-lyase ((pro-3S)-CH2COO- ->acetyl-CoA) (EC 2.3.3.8), encoded by NITMOv2_RS03190 or NITMOv2_RS03195.
- ATP + CoA + Succinate <=> ADP + Phosphate + Succinyl-CoA in the cytosol. Succinate:CoA ligase (ADP-forming) (EC 6.2.1.5), encoded by (NITMOv2_RS03220 or NITMOv2_RS10505) and NITMOv2_RS03225.
- CO2 + H+ + Succinyl-CoA + 2 Reducedferredoxin => CoA + 2-Oxoglutarate + 2 Oxidizedferredoxin in the cytosol. 2-oxoglutarate:ferredoxin oxidoreductase (decarboxylating) (EC 1.2.7.3), encoded by NITMOv2_RS03135 or NITMOv2_RS03140 or NITMOv2_RS03150 or NITMOv2_RS03155.
- H+ + Oxalosuccinate <=> CO2 + 2-Oxoglutarate in the cytosol. Oxalosuccinate:NADP+ oxidoreductase (decarboxylating) (EC 1.1.1.42, 4.1.1.-), encoded by NITMOv2_RS03205.
- L-Malate <=> H2O + Fumarate in the cytosol. (S)-Malate hydro-lyase (EC 4.2.1.2), encoded by NITMOv2_RS09635.
- NADP + Isocitrate <=> NADPH + H+ + Oxalosuccinate in the cytosol. Isocitrate:NADP+ oxidoreductase (decarboxylating) (EC 1.1.1.42), encoded by NITMOv2_RS03205.
- ATP + Pyruvate + H2CO3 => ADP + Phosphate + Oxaloacetate + H+ in the cytosol. Pyruvate:carbon-dioxide ligase (ADP-forming) (EC 6.4.1.1), encoded by NITMOv2_RS05060.